# Phenylalanine, tyrosine and tryptophan biosynthesis - Streptococcus thermophilus LMG 18311
KEGG pathway stl00400
Organism: Streptococcus thermophilus LMG 18311 (Prokaryotes > Bacteria > Bacilli > Streptococcus)
Projected from a reference pathway through KEGG orthologs, so not all of it need apply to this organism.
Class: Metabolism > Amino acid metabolism

## Tryptophan biosynthesis, chorismate => tryptophan (module M00023, complete in this genome)
Step 1: Chorismate => Anthranilate. Chorismate + Ammonia <=> Anthranilate + Pyruvate + H2O (R00985, EC 4.1.3.27). Catalysed by anthranilate synthase component I: trpE (stu1593); anthranilate synthase component II: trpG (stu1592). Alternatively: Chorismate + L-Glutamine <=> Anthranilate + Pyruvate + L-Glutamate (R00986, EC 4.1.3.27). Catalysed by anthranilate synthase component I: trpE; anthranilate synthase component II: trpG.
Step 2: Anthranilate <=> N-(5-Phospho-D-ribosyl)anthranilate. N-(5-Phospho-D-ribosyl)anthranilate + Diphosphate <=> Anthranilate + 5-Phospho-alpha-D-ribose 1-diphosphate (R01073, EC 2.4.2.18). Catalysed by anthranilate phosphoribosyltransferase: trpD (stu1591).
Step 3: N-(5-Phospho-D-ribosyl)anthranilate <=> 1-(2-Carboxyphenylamino)-1-deoxy-D-ribulose 5-phosphate (R03509, EC 5.3.1.24). Catalysed by phosphoribosylanthranilate isomerase: trpF (stu1589).
Step 4: 1-(2-Carboxyphenylamino)-1-deoxy-D-ribulose 5-phosphate <=> Indoleglycerol phosphate. 1-(2-Carboxyphenylamino)-1-deoxy-D-ribulose 5-phosphate <=> Indoleglycerol phosphate + CO2 + H2O (R03508, EC 4.1.1.48). Catalysed by indole-3-glycerol phosphate synthase: trpC (stu1590).
Step 5: Indoleglycerol phosphate <=> L-Tryptophan. L-Serine + Indoleglycerol phosphate <=> L-Tryptophan + D-Glyceraldehyde 3-phosphate + H2O (R02722, EC 4.2.1.20). Catalysed by tryptophan synthase alpha chain: trpA (stu1587); tryptophan synthase beta chain: trpB (stu1588).

## Shikimate pathway, phosphoenolpyruvate + erythrose-4P => chorismate (module M00022, partly present)
Step 1: Phosphoenolpyruvate + D-Erythrose 4-phosphate => 2-Dehydro-3-deoxy-D-arabino-heptonate 7-phosphate. Phosphoenolpyruvate + D-Erythrose 4-phosphate + H2O <=> 2-Dehydro-3-deoxy-D-arabino-heptonate 7-phosphate + Orthophosphate (R01826, EC 2.5.1.54). Catalysed by 3-deoxy-7-phosphoheptulonate synthase: aroG1 (stu1728), aroG2 (stu1729).
Step 2: 2-Dehydro-3-deoxy-D-arabino-heptonate 7-phosphate => 3-Dehydroquinate. 2-Dehydro-3-deoxy-D-arabino-heptonate 7-phosphate <=> 3-Dehydroquinate + Orthophosphate (R03083, EC 4.2.3.4). Catalysed by 3-dehydroquinate synthase: aroB (stu0640).
Step 3: 3-Dehydroquinate <=> 3-Dehydroshikimate. 3-Dehydroquinate <=> 3-Dehydroshikimate + H2O (R03084, EC 4.2.1.10). Catalysed by 3-dehydroquinate dehydratase I: aroD (stu0638).
Step 4: 3-Dehydroshikimate <=> Shikimate. Reaction R02413. No gene is listed for this step.
Step 5: Shikimate => Shikimate 3-phosphate. ATP + Shikimate <=> ADP + Shikimate 3-phosphate (R02412, EC 2.7.1.71). Catalysed by shikimate kinase: aroK (stu0646).
Step 6: Shikimate 3-phosphate <=> 5-O-(1-Carboxyvinyl)-3-phosphoshikimate. Phosphoenolpyruvate + Shikimate 3-phosphate <=> Orthophosphate + 5-O-(1-Carboxyvinyl)-3-phosphoshikimate (R03460, EC 2.5.1.19). Catalysed by 3-phosphoshikimate 1-carboxyvinyltransferase: aroA (stu0645).
Step 7: 5-O-(1-Carboxyvinyl)-3-phosphoshikimate => Chorismate. 5-O-(1-Carboxyvinyl)-3-phosphoshikimate <=> Chorismate + Orthophosphate (R01714, EC 4.2.3.5). Catalysed by chorismate synthase: aroF (stu0641).

## Phenylalanine biosynthesis, chorismate => phenylpyruvate => phenylalanine (module M00024, partly present)
Step 1: Chorismate <=> Prephenate (R01715, EC 5.4.99.5). Catalysed by chorismate mutase: aroH (stu1181).
Step 2: Prephenate => Phenylpyruvate. Prephenate <=> Phenylpyruvate + H2O + CO2 (R01373, EC 4.2.1.51). Catalysed by prephenate dehydratase: pheA (stu0647).
Step 3: Phenylpyruvate <=> L-Phenylalanine. Reaction R00694. No gene is listed for this step.

## Further reactions
  Prephenate <=> 3-(4-Hydroxyphenyl)pyruvate. Prephenate + NAD+ <=> 3-(4-Hydroxyphenyl)pyruvate + CO2 + NADH + H+ (R01728, EC 1.3.1.12). Catalysed by prephenate dehydrogenase: tyrA (stu0642).
  L-Arogenate => L-Phenylalanine. L-Arogenate <=> L-Phenylalanine + H2O + CO2 (R00691, EC 4.2.1.51). Catalysed by prephenate dehydratase: pheA.
  Indoleglycerol phosphate <=> Indole. Indoleglycerol phosphate <=> Indole + D-Glyceraldehyde 3-phosphate (R02340, EC 4.2.1.20). Catalysed by tryptophan synthase alpha chain: trpA; tryptophan synthase beta chain: trpB.
  Indole => L-Tryptophan. L-Serine + Indole <=> L-Tryptophan + H2O (R00674, EC 4.2.1.20). Catalysed by tryptophan synthase alpha chain: trpA; tryptophan synthase beta chain: trpB.

## Modules complete in this genome
  Tryptophan biosynthesis, chorismate => tryptophan (M00023)
